Folate metabolism in Escherichia coli KTE167
Subsystem of AGORA2 Escherichia coli KTE167, a genome-scale metabolic model of Escherichia coli KTE167, version 2.01. It holds 29 reactions and 32 genes.

reaction | equation | compartment | EC | gene rule | PMID
4-amino-4-deoxychorismate synthase | chorismate + L-glutamine => 4-amino-4-deoxychorismate + L-glutamate | cytosol | 2.6.1.85 | 1169398.3.1689_22.peg or 1169398.3.3362_21.peg | -
4-aminobenzoate synthase | 4-amino-4-deoxychorismate => 4-Aminobenzoate + H+ + Pyruvate | cytosol | 4.1.3.38 | 1169398.3.994.peg | -
dihydropteroate synthase | 2-Amino-4-hydroxy-6-hydroxymethyl-7,8-dihydropteridine + 4-Aminobenzoate => Dihydropteroate + H2O | cytosol | 2.5.1.15 | (WKM_RS08125 or WP_000764731.1) or WP_000445243.1 | -
dihydrofolate synthase | ATP + Dihydropteroate + L-glutamate => ADP + 7,8-Dihydrofolate + H+ + phosphate | cytosol | 6.3.2.12 | 1169398.3.2319_11_19.peg | -
dihydrofolate reductase | 7,8-Dihydrofolate + NADP+ <=> Folate + NADPH | cytosol | 1.5.1.3 | WKM_RS16580 or (WP_000624375.1 or WKM_RS00715) | -
Dihydrofolate Reductase | 7,8-Dihydrofolate + H+ + NADPH <=> NADP+ + 5,6,7,8-Tetrahydrofolate | cytosol | 1.5.1.3 | 1169398.3.4666_12.peg | -
5-Formyltetrahydrofolate:L-glutamate N-formiminotransferase | 5-formyltetrahydrofolate(2-) + L-glutamate <=> H+ + N-Formyl-L-glutamate + 5,6,7,8-Tetrahydrofolate | cytosol | - | WP_000004425.1 or WKM_RS07615 | -
TetrahydrofolateL-glutamate gamma-ligase (ADP-forming) | ATP + L-glutamate + 5,6,7,8-Tetrahydrofolate => ADP + H+ + phosphate + Tetrahydrofolyl-[Glu](2) | cytosol | 6.3.2.17 | 1169398.3.2319_11_19.peg | -
Glutamate formiminotransferase (EC 2.1.2.5) @ Glutamate formyltransferase | 5-Formiminotetrahydrofolate + L-glutamate <=> N-Formimidoyl-L-glutamate + H+ + 5,6,7,8-Tetrahydrofolate | cytosol | 2.1.2.5 | WKM_RS07615 or WP_000004425.1 | -
Glycine Cleavage System | Glycine + NAD+ + 5,6,7,8-Tetrahydrofolate => CO2 + 5,10-Methylenetetrahydrofolate + NADH + Ammonium | cytosol | 2.1.2.10 | WKM_RS11520 or WP_001028626.1 | -
methylenetetrahydrofolate reductase NADPH2 | 5-Methyltetrahydrofolate + NADP+ <=> 2 H+ + 5,10-Methylenetetrahydrofolate + NADPH | cytosol | 1.5.1.20 | WP_000007515.1 or WKM_RS03880 | -
Methylenetetrahydrofolate Dehydrogenase (NADP) | 5,10-Methylenetetrahydrofolate + NADP+ <=> 5,10-Methenyltetrahydrofolate + NADPH | cytosol | 1.5.1.5 | WKM_RS21855 and WKM_RS21855 | -
aminomethyltransferase | 5-formyltetrahydrofolate(2-) + H+ <=> H2O + 5,10-Methenyltetrahydrofolate | cytosol | - | WKM_RS11520 or WP_001028626.1 | -
Methenyltetrahydrofolate Cyclohydrolase | H2O + 5,10-Methenyltetrahydrofolate <=> 10-Formyltetrahydrofolate + H+ | cytosol | 3.5.4.9 | WKM_RS21855 and WKM_RS21855 | -
Folylpolyglutamate Synthetase (10Fthf) | 10-Formyltetrahydrofolate + ATP + 4 L-glutamate => 10-formyltetrahydrofolate-[Glu](5) + ADP + 3 H2O + H+ + phosphate | cytosol | 6.3.2.17 | WKM_RS12275 and WKM_RS12275 | -
formyltetrahydrofolate deformylase | 10-Formyltetrahydrofolate + H2O => Formate + H+ + 5,6,7,8-Tetrahydrofolate | cytosol | 3.5.1.10 | WP_000555849.1 or WKM_RS18285 | -
rxn03005 | N2-Formyl-N1-(5-phospho-D-ribosyl)glycinamide + 2 H+ + 5,6,7,8-Tetrahydrofolate <=> N1-(5-Phospho-D-ribosyl)glycinamide + H2O + 5,10-Methenyltetrahydrofolate | cytosol | - | WKM_RS11520 or WP_001028626.1 | -
dihydropteroate synthase | 2-Amino-4-hydroxy-6-hydroxymethyl-7,8-dihydropteridine diphosphate + 4-Aminobenzoate => Dihydropteroate + Diphosphate | cytosol | 2.5.1.15 | 1169398.3.3182.peg | -
alkaline phosphatase (Dihydroneopterin) | 7,8-dihydroneopterin 3-triphosphate(4-) + 3 H2O => Dihydroneopterin + 2 H+ + 3 phosphate | cytosol | 3.1.3.1 | WP_001304842.1 or WKM_RS22535 | -
dihydroneopterin aldolase | Dihydroneopterin => 2-Amino-4-hydroxy-6-hydroxymethyl-7,8-dihydropteridine + glycolaldehyde | cytosol | 4.1.2.25 | 1169398.3.3050_7.peg | -
2-amino-4-hydroxy-6-hydroxymethyldihydropteridine diphosphokinase | 2-Amino-4-hydroxy-6-hydroxymethyl-7,8-dihydropteridine + ATP => 2-Amino-4-hydroxy-6-hydroxymethyl-7,8-dihydropteridine diphosphate + AMP + H+ | cytosol | 2.7.6.3 | 1169398.3.91.peg | -
Meso-diaminopimelate D-dehydrogenase | meso-2,6-Diaminoheptanedioate + H2O + NADP+ <=> H+ + L-2-Amino-6-oxopimelate + NADPH + Ammonium | cytosol | 1.4.1.16 | 1169398.3.2802.peg | -
Dihydroneopterin triphosphate pyrophosphatase | 7,8-dihydroneopterin 3-triphosphate(4-) + H2O => Dihydroneopterin monophosphate + H+ + Diphosphate | cytosol | 3.6.1.- | - | -
Dihydroneopterin monophosphate dephosphorylase | Dihydroneopterin monophosphate + H2O => Dihydroneopterin + phosphate | cytosol | 3.6.1.- | - | -
5-Formethyltetrahydrofolate Cyclo-Ligase | 5-formyltetrahydrofolate(2-) + ATP => ADP + 5,10-Methenyltetrahydrofolate + phosphate | cytosol | 6.3.3.2 | WP_000192752.1 or WKM_RS09675 | -
GTP 7, 8-8, 9-Dihydrolase | GTP + H2O => Formamidopyrimidine nucleoside triphosphate | cytosol | 3.5.4.16 | WKM_RS13135 or (WP_001065677.1 or WKM_RS05340) | -
Formamidopyrimidine Nucleoside Triphosphate 7, 8-8, 9-Dihydrolase | Formamidopyrimidine nucleoside triphosphate + H2O => 2,5-Diaminopyrimidine nucleoside triphosphate + Formate + H+ | cytosol | 3.5.4.16 | WKM_RS13135 or (WKM_RS05340 or WP_001065677.1) | -
GTP 7, 8-8, 9-Dihydrolase | 2,5-Diaminopyrimidine nucleoside triphosphate => 2,5-Diamino-6-(5-triphosphoryl-3,4-trihydroxy-2-oxopentyl)- amino-4-oxopyrimidine | cytosol | 3.5.4.16 | WKM_RS13135 or (WKM_RS05340 or WP_001065677.1) | -
2-Amino-4-Hydroxy-6- (Erythro-1, 2, 3-Trihydroxypropyl) Dihydropteridine Triphosphate 7, 8-8, 9-Dihydrolase | 7,8-dihydroneopterin 3-triphosphate(4-) + H2O => 2,5-Diamino-6-(5-triphosphoryl-3,4-trihydroxy-2-oxopentyl)- amino-4-oxopyrimidine | cytosol | 3.5.4.16 | WKM_RS13135 or (WKM_RS05340 or WP_001065677.1) | -

Genes: WP_000004425.1, WKM_RS07615, 1169398.3.994.peg, 1169398.3.1689_22.peg, 1169398.3.3362_21.peg, WP_001304842.1, WKM_RS22535, 1169398.3.2802.peg, WKM_RS16580, WP_000624375.1, WKM_RS00715, 1169398.3.4666_12.peg, 1169398.3.2319_11_19.peg, 1169398.3.3050_7.peg, WKM_RS08125, WP_000764731.1, WP_000445243.1, 1169398.3.3182.peg, WKM_RS11520, WP_001028626.1, WKM_RS12275, WP_000192752.1, WKM_RS09675, WP_000555849.1, WKM_RS18285, 1169398.3.91.peg, WP_000007515.1, WKM_RS03880, WKM_RS21855, WKM_RS13135, WP_001065677.1, WKM_RS05340